A KEGG organism pathway
Organism: Ramlibacter tataouinensis (Prokaryotes > Bacteria > Betaproteobacteria > Ramlibacter)
Derived from the reference map by orthology, which does not show that the pathway is active here.

Reaction sequence 1:
1. Acetyl-[acyl-carrier protein] + Malonyl-[acyl-carrier protein] => Acetoacetyl-[acp]. Acetyl-[acyl-carrier protein] + Malonyl-[acyl-carrier protein] <=> Acetoacetyl-[acp] + CO2 + Acyl-carrier protein (R04355, EC 2.3.1.179, 2.3.1.41). Catalysed by 3-oxoacyl-[acyl-carrier-protein] synthase I: fabB (Rta_02610); 3-oxoacyl-[acyl-carrier-protein] synthase II: fabF (Rta_28500).
2. Acetoacetyl-[acp] => (3R)-3-Hydroxybutanoyl-[acyl-carrier protein]. (3R)-3-Hydroxybutanoyl-[acyl-carrier protein] + NADP+ <=> Acetoacetyl-[acp] + NADPH + H+ (R04533, EC 1.1.1.100). Catalysed by 3-oxoacyl-[acyl-carrier protein] reductase: Rta_02640, Rta_04930, Rta_14330, Rta_17220, Rta_22710, Rta_23110, fabG (Rta_28520), Rta_31880.
3. (3R)-3-Hydroxybutanoyl-[acyl-carrier protein] => But-2-enoyl-[acyl-carrier protein]. (3R)-3-Hydroxybutanoyl-[acyl-carrier protein] <=> But-2-enoyl-[acyl-carrier protein] + H2O (R04428, EC 4.2.1.59). Catalysed by 3-hydroxyacyl-[acyl-carrier-protein] dehydratase: Rta_17540.
4. But-2-enoyl-[acyl-carrier protein] => Butyryl-[acp]. Butyryl-[acp] + NAD+ <=> But-2-enoyl-[acyl-carrier protein] + NADH + H+ (R04429, EC 1.3.1.9). Catalysed by enoyl-[acyl-carrier protein] reductase I: fabI (Rta_19510). Alternatively: Butyryl-[acp] + NADP+ <=> But-2-enoyl-[acyl-carrier protein] + NADPH + H+ (R04430, EC 1.3.1.10). Catalysed by enoyl-[acyl-carrier protein] reductase I: fabI.
5. Butyryl-[acp] + Malonyl-[acyl-carrier protein] => 3-Oxohexanoyl-[acp]. Butyryl-[acp] + Malonyl-[acyl-carrier protein] <=> 3-Oxohexanoyl-[acp] + CO2 + Acyl-carrier protein (R04952, EC 2.3.1.179, 2.3.1.41). Catalysed by 3-oxoacyl-[acyl-carrier-protein] synthase I: fabB; 3-oxoacyl-[acyl-carrier-protein] synthase II: fabF.
6. 3-Oxohexanoyl-[acp] => (3R)-3-Hydroxyhexanoyl-[acyl-carrier protein]. (3R)-3-Hydroxyhexanoyl-[acyl-carrier protein] + NADP+ <=> 3-Oxohexanoyl-[acp] + NADPH + H+ (R04953, EC 1.1.1.100). Catalysed by 3-oxoacyl-[acyl-carrier protein] reductase: Rta_02640, Rta_04930, Rta_14330, Rta_17220, Rta_22710, Rta_23110, fabG, Rta_31880.
7. (3R)-3-Hydroxyhexanoyl-[acyl-carrier protein] => trans-Hex-2-enoyl-[acp]. (3R)-3-Hydroxyhexanoyl-[acyl-carrier protein] <=> trans-Hex-2-enoyl-[acp] + H2O (R04954, EC 4.2.1.59). Catalysed by 3-hydroxyacyl-[acyl-carrier-protein] dehydratase: Rta_17540.
8. trans-Hex-2-enoyl-[acp] => Hexanoyl-[acp]. Hexanoyl-[acp] + NAD+ <=> trans-Hex-2-enoyl-[acp] + NADH + H+ (R04955, EC 1.3.1.9). Catalysed by enoyl-[acyl-carrier protein] reductase I: fabI. Alternatively: Hexanoyl-[acp] + NADP+ <=> trans-Hex-2-enoyl-[acp] + NADPH + H+ (R04956, EC 1.3.1.10). Catalysed by enoyl-[acyl-carrier protein] reductase I: fabI.
9. Hexanoyl-[acp] + Malonyl-[acyl-carrier protein] => 3-Oxooctanoyl-[acp]. Hexanoyl-[acp] + Malonyl-[acyl-carrier protein] <=> 3-Oxooctanoyl-[acp] + CO2 + Acyl-carrier protein (R04957, EC 2.3.1.179, 2.3.1.41). Catalysed by 3-oxoacyl-[acyl-carrier-protein] synthase I: fabB; 3-oxoacyl-[acyl-carrier-protein] synthase II: fabF.
10. 3-Oxooctanoyl-[acp] => (3R)-3-Hydroxyoctanoyl-[acyl-carrier protein]. (3R)-3-Hydroxyoctanoyl-[acyl-carrier protein] + NADP+ <=> 3-Oxooctanoyl-[acp] + NADPH + H+ (R04536, EC 1.1.1.100). Catalysed by 3-oxoacyl-[acyl-carrier protein] reductase: Rta_02640, Rta_04930, Rta_14330, Rta_17220, Rta_22710, Rta_23110, fabG, Rta_31880.
11. (3R)-3-Hydroxyoctanoyl-[acyl-carrier protein] => trans-Oct-2-enoyl-[acp]. (3R)-3-Hydroxyoctanoyl-[acyl-carrier protein] <=> trans-Oct-2-enoyl-[acp] + H2O (R04537, EC 4.2.1.59). Catalysed by 3-hydroxyacyl-[acyl-carrier-protein] dehydratase: Rta_17540.
12. trans-Oct-2-enoyl-[acp] => Octanoyl-[acp]. Octanoyl-[acp] + NAD+ <=> trans-Oct-2-enoyl-[acp] + NADH + H+ (R04958, EC 1.3.1.9). Catalysed by enoyl-[acyl-carrier protein] reductase I: fabI. Alternatively: Octanoyl-[acp] + NADP+ <=> trans-Oct-2-enoyl-[acp] + NADPH + H+ (R04959, EC 1.3.1.10). Catalysed by enoyl-[acyl-carrier protein] reductase I: fabI.
13. Octanoyl-[acp] + Malonyl-[acyl-carrier protein] => 3-Oxodecanoyl-[acp]. Octanoyl-[acp] + Malonyl-[acyl-carrier protein] <=> 3-Oxodecanoyl-[acp] + CO2 + Acyl-carrier protein (R04960, EC 2.3.1.179, 2.3.1.41). Catalysed by 3-oxoacyl-[acyl-carrier-protein] synthase I: fabB; 3-oxoacyl-[acyl-carrier-protein] synthase II: fabF.
14. 3-Oxodecanoyl-[acp] => (3R)-3-Hydroxydecanoyl-[acyl-carrier protein]. (3R)-3-Hydroxydecanoyl-[acyl-carrier protein] + NADP+ <=> 3-Oxodecanoyl-[acp] + NADPH (R04534, EC 1.1.1.100). Catalysed by 3-oxoacyl-[acyl-carrier protein] reductase: Rta_02640, Rta_04930, Rta_14330, Rta_17220, Rta_22710, Rta_23110, fabG, Rta_31880.
15. (3R)-3-Hydroxydecanoyl-[acyl-carrier protein] => trans-Dec-2-enoyl-[acp]. (3R)-3-Hydroxydecanoyl-[acyl-carrier protein] <=> trans-Dec-2-enoyl-[acp] + H2O (R04535, EC 4.2.1.59). Catalysed by 3-hydroxyacyl-[acyl-carrier-protein] dehydratase: Rta_17540.
16. trans-Dec-2-enoyl-[acp] => Decanoyl-[acp]. Decanoyl-[acp] + NAD+ <=> trans-Dec-2-enoyl-[acp] + NADH + H+ (R04961, EC 1.3.1.9). Catalysed by enoyl-[acyl-carrier protein] reductase I: fabI. Alternatively: Decanoyl-[acp] + NADP+ <=> trans-Dec-2-enoyl-[acp] + NADPH + H+ (R04962, EC 1.3.1.10). Catalysed by enoyl-[acyl-carrier protein] reductase I: fabI.
17. Decanoyl-[acp] + Malonyl-[acyl-carrier protein] => 3-Oxododecanoyl-[acp]. Decanoyl-[acp] + Malonyl-[acyl-carrier protein] <=> 3-Oxododecanoyl-[acp] + CO2 + Acyl-carrier protein (R04963, EC 2.3.1.179, 2.3.1.41). Catalysed by 3-oxoacyl-[acyl-carrier-protein] synthase I: fabB; 3-oxoacyl-[acyl-carrier-protein] synthase II: fabF.
18. 3-Oxododecanoyl-[acp] => (3R)-3-Hydroxydodecanoyl-[acyl-carrier protein]. (3R)-3-Hydroxydodecanoyl-[acyl-carrier protein] + NADP+ <=> 3-Oxododecanoyl-[acp] + NADPH + H+ (R04964, EC 1.1.1.100). Catalysed by 3-oxoacyl-[acyl-carrier protein] reductase: Rta_02640, Rta_04930, Rta_14330, Rta_17220, Rta_22710, Rta_23110, fabG, Rta_31880.
19. (3R)-3-Hydroxydodecanoyl-[acyl-carrier protein] => trans-Dodec-2-enoyl-[acp]. (3R)-3-Hydroxydodecanoyl-[acyl-carrier protein] <=> trans-Dodec-2-enoyl-[acp] + H2O (R04965, EC 4.2.1.59). Catalysed by 3-hydroxyacyl-[acyl-carrier-protein] dehydratase: Rta_17540.
20. trans-Dodec-2-enoyl-[acp] => Dodecanoyl-[acyl-carrier protein]. Dodecanoyl-[acyl-carrier protein] + NAD+ <=> trans-Dodec-2-enoyl-[acp] + NADH + H+ (R04724, EC 1.3.1.9). Catalysed by enoyl-[acyl-carrier protein] reductase I: fabI. Alternatively: Dodecanoyl-[acyl-carrier protein] + NADP+ <=> trans-Dodec-2-enoyl-[acp] + NADPH + H+ (R04725, EC 1.3.1.10). Catalysed by enoyl-[acyl-carrier protein] reductase I: fabI.
21. Dodecanoyl-[acyl-carrier protein] + Malonyl-[acyl-carrier protein] => 3-Oxotetradecanoyl-[acp]. Dodecanoyl-[acyl-carrier protein] + Malonyl-[acyl-carrier protein] <=> 3-Oxotetradecanoyl-[acp] + CO2 + Acyl-carrier protein (R04726, EC 2.3.1.179, 2.3.1.41). Catalysed by 3-oxoacyl-[acyl-carrier-protein] synthase I: fabB; 3-oxoacyl-[acyl-carrier-protein] synthase II: fabF.
22. 3-Oxotetradecanoyl-[acp] => (3R)-3-Hydroxytetradecanoyl-[acyl-carrier protein]. (3R)-3-Hydroxytetradecanoyl-[acyl-carrier protein] + NADP+ <=> 3-Oxotetradecanoyl-[acp] + NADPH + H+ (R04566, EC 1.1.1.100). Catalysed by 3-oxoacyl-[acyl-carrier protein] reductase: Rta_02640, Rta_04930, Rta_14330, Rta_17220, Rta_22710, Rta_23110, fabG, Rta_31880.
23. (3R)-3-Hydroxytetradecanoyl-[acyl-carrier protein] => trans-Tetradec-2-enoyl-[acp]. (3R)-3-Hydroxytetradecanoyl-[acyl-carrier protein] <=> trans-Tetradec-2-enoyl-[acp] + H2O (R04568, EC 4.2.1.59). Catalysed by 3-hydroxyacyl-[acyl-carrier-protein] dehydratase: Rta_17540.
24. trans-Tetradec-2-enoyl-[acp] => Tetradecanoyl-[acp]. Tetradecanoyl-[acp] + NAD+ <=> trans-Tetradec-2-enoyl-[acp] + NADH + H+ (R04966, EC 1.3.1.9). Catalysed by enoyl-[acyl-carrier protein] reductase I: fabI. Alternatively: Tetradecanoyl-[acp] + NADP+ <=> trans-Tetradec-2-enoyl-[acp] + NADPH + H+ (R04967, EC 1.3.1.10). Catalysed by enoyl-[acyl-carrier protein] reductase I: fabI.
25. Tetradecanoyl-[acp] + Malonyl-[acyl-carrier protein] => 3-Oxohexadecanoyl-[acp]. Tetradecanoyl-[acp] + Malonyl-[acyl-carrier protein] <=> 3-Oxohexadecanoyl-[acp] + CO2 + Acyl-carrier protein (R04968, EC 2.3.1.179, 2.3.1.41). Catalysed by 3-oxoacyl-[acyl-carrier-protein] synthase I: fabB; 3-oxoacyl-[acyl-carrier-protein] synthase II: fabF.
26. 3-Oxohexadecanoyl-[acp] => (3R)-3-Hydroxypalmitoyl-[acyl-carrier protein]. (3R)-3-Hydroxypalmitoyl-[acyl-carrier protein] + NADP+ <=> 3-Oxohexadecanoyl-[acp] + NADPH + H+ (R04543, EC 1.1.1.100). Catalysed by 3-oxoacyl-[acyl-carrier protein] reductase: Rta_02640, Rta_04930, Rta_14330, Rta_17220, Rta_22710, Rta_23110, fabG, Rta_31880.
27. (3R)-3-Hydroxypalmitoyl-[acyl-carrier protein] => trans-Hexadec-2-enoyl-[acp]. (3R)-3-Hydroxypalmitoyl-[acyl-carrier protein] <=> trans-Hexadec-2-enoyl-[acp] + H2O (R04544, EC 4.2.1.59). Catalysed by 3-hydroxyacyl-[acyl-carrier-protein] dehydratase: Rta_17540.
28. trans-Hexadec-2-enoyl-[acp] => Hexadecanoyl-[acp]. Hexadecanoyl-[acp] + NAD+ <=> trans-Hexadec-2-enoyl-[acp] + NADH + H+ (R04969, EC 1.3.1.9). Catalysed by enoyl-[acyl-carrier protein] reductase I: fabI. Alternatively: Hexadecanoyl-[acp] + NADP+ <=> trans-Hexadec-2-enoyl-[acp] + NADPH + H+ (R04970, EC 1.3.1.10). Catalysed by enoyl-[acyl-carrier protein] reductase I: fabI.

Reaction sequence 2:
1. Palmitoyl-CoA => trans-Hexadec-2-enoyl-CoA. Palmitoyl-CoA + FAD <=> trans-Hexadec-2-enoyl-CoA + FADH2 (R01279, EC 1.3.8.7). Catalysed by acyl-CoA dehydrogenase: Rta_06620, Rta_14140, Rta_14210, Rta_16630, Rta_22080.
2. trans-Hexadec-2-enoyl-CoA <=> (S)-3-Hydroxyhexadecanoyl-CoA. (S)-3-Hydroxyhexadecanoyl-CoA <=> trans-Hexadec-2-enoyl-CoA + H2O (R04738, EC 4.2.1.17). Catalysed by enoyl-CoA hydratase: Rta_34370.
3. (S)-3-Hydroxyhexadecanoyl-CoA <=> 3-Oxopalmitoyl-CoA. (S)-3-Hydroxyhexadecanoyl-CoA + NAD+ <=> 3-Oxopalmitoyl-CoA + NADH + H+ (R04737, EC 1.1.1.35). Catalysed by 3-hydroxyacyl-CoA dehydrogenase: Rta_09140, Rta_20050.
4. 3-Oxopalmitoyl-CoA <=> Tetradecanoyl-CoA + Acetyl-CoA. Tetradecanoyl-CoA + Acetyl-CoA <=> CoA + 3-Oxopalmitoyl-CoA (R03991, EC 2.3.1.16). Catalysed by acetyl-CoA acyltransferase: Rta_20040, fadA (Rta_09150).
5. Tetradecanoyl-CoA => trans-Tetradec-2-enoyl-CoA. Tetradecanoyl-CoA + FAD <=> trans-Tetradec-2-enoyl-CoA + FADH2 (R03990, EC 1.3.8.7). Catalysed by acyl-CoA dehydrogenase: Rta_06620, Rta_14140, Rta_14210, Rta_16630, Rta_22080.
6. trans-Tetradec-2-enoyl-CoA <=> (S)-3-Hydroxytetradecanoyl-CoA. (S)-3-Hydroxytetradecanoyl-CoA <=> trans-Tetradec-2-enoyl-CoA + H2O (R04740, EC 4.2.1.17). Catalysed by enoyl-CoA hydratase: Rta_34370.
7. (S)-3-Hydroxytetradecanoyl-CoA <=> 3-Oxotetradecanoyl-CoA. (S)-3-Hydroxytetradecanoyl-CoA + NAD+ <=> 3-Oxotetradecanoyl-CoA + NADH (R04739, EC 1.1.1.35). Catalysed by 3-hydroxyacyl-CoA dehydrogenase: Rta_09140, Rta_20050.
8. 3-Oxotetradecanoyl-CoA <=> Lauroyl-CoA + Acetyl-CoA. Lauroyl-CoA + Acetyl-CoA <=> CoA + 3-Oxotetradecanoyl-CoA (R03858, EC 2.3.1.16). Catalysed by acetyl-CoA acyltransferase: Rta_20040, fadA.
9. Lauroyl-CoA => 2-trans-Dodecenoyl-CoA. Lauroyl-CoA + FAD <=> 2-trans-Dodecenoyl-CoA + FADH2 (R03857, EC 1.3.8.7). Catalysed by acyl-CoA dehydrogenase: Rta_06620, Rta_14140, Rta_14210, Rta_16630, Rta_22080.
10. 2-trans-Dodecenoyl-CoA <=> (S)-3-Hydroxydodecanoyl-CoA. (S)-3-Hydroxydodecanoyl-CoA <=> 2-trans-Dodecenoyl-CoA + H2O (R04170, EC 4.2.1.17). Catalysed by enoyl-CoA hydratase: Rta_34370.
11. (S)-3-Hydroxydodecanoyl-CoA <=> 3-Oxododecanoyl-CoA. (S)-3-Hydroxydodecanoyl-CoA + NAD+ <=> 3-Oxododecanoyl-CoA + NADH + H+ (R04741, EC 1.1.1.35). Catalysed by 3-hydroxyacyl-CoA dehydrogenase: Rta_09140, Rta_20050.
12. 3-Oxododecanoyl-CoA <=> Decanoyl-CoA + Acetyl-CoA. Decanoyl-CoA + Acetyl-CoA <=> CoA + 3-Oxododecanoyl-CoA (R04742, EC 2.3.1.16). Catalysed by acetyl-CoA acyltransferase: Rta_20040, fadA.
13. Decanoyl-CoA => trans-Dec-2-enoyl-CoA. Decanoyl-CoA + FAD <=> trans-Dec-2-enoyl-CoA + FADH2 (R04754, EC 1.3.8.7). Catalysed by acyl-CoA dehydrogenase: Rta_06620, Rta_14140, Rta_14210, Rta_16630, Rta_22080.
14. trans-Dec-2-enoyl-CoA <=> (S)-Hydroxydecanoyl-CoA. (S)-Hydroxydecanoyl-CoA <=> trans-Dec-2-enoyl-CoA + H2O (R04744, EC 4.2.1.17). Catalysed by enoyl-CoA hydratase: Rta_34370.
15. (S)-Hydroxydecanoyl-CoA <=> 3-Oxodecanoyl-CoA. (S)-Hydroxydecanoyl-CoA + NAD+ <=> 3-Oxodecanoyl-CoA + NADH + H+ (R04743, EC 1.1.1.35). Catalysed by 3-hydroxyacyl-CoA dehydrogenase: Rta_09140, Rta_20050.
16. 3-Oxodecanoyl-CoA <=> Octanoyl-CoA + Acetyl-CoA. Octanoyl-CoA + Acetyl-CoA <=> CoA + 3-Oxodecanoyl-CoA (R03778, EC 2.3.1.16). Catalysed by acetyl-CoA acyltransferase: Rta_20040, fadA.
17. Octanoyl-CoA => trans-Oct-2-enoyl-CoA. Octanoyl-CoA + FAD <=> trans-Oct-2-enoyl-CoA + FADH2 (R03777, EC 1.3.8.7). Catalysed by acyl-CoA dehydrogenase: Rta_06620, Rta_14140, Rta_14210, Rta_16630, Rta_22080.
18. trans-Oct-2-enoyl-CoA <=> (S)-3-Hydroxyoctanoyl-CoA. (S)-3-Hydroxyoctanoyl-CoA <=> trans-Oct-2-enoyl-CoA + H2O (R04746, EC 4.2.1.17). Catalysed by enoyl-CoA hydratase: Rta_34370.
19. (S)-3-Hydroxyoctanoyl-CoA <=> 3-Oxooctanoyl-CoA. (S)-3-Hydroxyoctanoyl-CoA + NAD+ <=> 3-Oxooctanoyl-CoA + NADH + H+ (R04745, EC 1.1.1.35). Catalysed by 3-hydroxyacyl-CoA dehydrogenase: Rta_09140, Rta_20050.
20. 3-Oxooctanoyl-CoA <=> Hexanoyl-CoA + Acetyl-CoA. Hexanoyl-CoA + Acetyl-CoA <=> CoA + 3-Oxooctanoyl-CoA (R04747, EC 2.3.1.16). Catalysed by acetyl-CoA acyltransferase: Rta_20040, fadA.
21. Hexanoyl-CoA => trans-Hex-2-enoyl-CoA. Hexanoyl-CoA + FAD <=> trans-Hex-2-enoyl-CoA + FADH2 (R04751, EC 1.3.8.1, 1.3.8.7). Catalysed by butyryl-CoA dehydrogenase: Rta_05720; acyl-CoA dehydrogenase: Rta_06620, Rta_14140, Rta_14210, Rta_16630, Rta_22080.
22. trans-Hex-2-enoyl-CoA <=> (S)-Hydroxyhexanoyl-CoA. (S)-Hydroxyhexanoyl-CoA <=> trans-Hex-2-enoyl-CoA + H2O (R04749, EC 4.2.1.17). Catalysed by enoyl-CoA hydratase: Rta_34370.
23. (S)-Hydroxyhexanoyl-CoA <=> 3-Oxohexanoyl-CoA. (S)-Hydroxyhexanoyl-CoA + NAD+ <=> 3-Oxohexanoyl-CoA + NADH + H+ (R04748, EC 1.1.1.35). Catalysed by 3-hydroxyacyl-CoA dehydrogenase: Rta_09140, Rta_20050.
24. 3-Oxohexanoyl-CoA <=> Butanoyl-CoA + Acetyl-CoA. Acetyl-CoA + Butanoyl-CoA <=> CoA + 3-Oxohexanoyl-CoA (R01177, EC 2.3.1.16, 2.3.1.9). Catalysed by acetyl-CoA C-acetyltransferase: Rta_05680, Rta_18100, Rta_20040; acetyl-CoA acyltransferase: Rta_20040, fadA.
25. Butanoyl-CoA <=> Crotonoyl-CoA. Butanoyl-CoA + FAD <=> FADH2 + Crotonoyl-CoA (R01175, EC 1.3.8.1, 1.3.8.7). Catalysed by butyryl-CoA dehydrogenase: Rta_05720; acyl-CoA dehydrogenase: Rta_06620, Rta_14140, Rta_14210, Rta_16630, Rta_22080.
26. Crotonoyl-CoA <=> (S)-3-Hydroxybutanoyl-CoA. (S)-3-Hydroxybutanoyl-CoA <=> Crotonoyl-CoA + H2O (R03026, EC 4.2.1.17). Catalysed by enoyl-CoA hydratase: Rta_34370.
27. (S)-3-Hydroxybutanoyl-CoA <=> Acetoacetyl-CoA. (S)-3-Hydroxybutanoyl-CoA + NAD+ <=> Acetoacetyl-CoA + NADH + H+ (R01975, EC 1.1.1.35). Catalysed by 3-hydroxyacyl-CoA dehydrogenase: Rta_09140, Rta_20050.
28. Acetoacetyl-CoA <=> Acetyl-CoA. 2 Acetyl-CoA <=> CoA + Acetoacetyl-CoA (R00238, EC 2.3.1.16, 2.3.1.9). Catalysed by acetyl-CoA C-acetyltransferase: Rta_05680, Rta_18100, Rta_20040; acetyl-CoA acyltransferase: Rta_20040, fadA.

Reaction sequence 3 (genes listed for only part of it):
1. Acetyl-CoA => Malonyl-CoA. ATP + Acetyl-CoA + HCO3- <=> ADP + Orthophosphate + Malonyl-CoA (R00742, EC 6.4.1.2). Catalysed by acetyl-CoA carboxylase, biotin carboxylase subunit: accC (Rta_09990); acetyl-CoA carboxylase carboxyl transferase subunit alpha: accA (Rta_15420); acetyl-CoA carboxylase carboxyl transferase subunit beta: accD (Rta_28240); acetyl-CoA carboxylase biotin carboxyl carrier protein: accB (Rta_09980).
2. Malonyl-CoA => Malonyl-[acyl-carrier protein]. Malonyl-CoA + Acyl-carrier protein <=> CoA + Malonyl-[acyl-carrier protein] (R01626, EC 2.3.1.39). Catalysed by [acyl-carrier-protein] S-malonyltransferase: fabD (Rta_28530).
3. From the substrate of step 1: Acetyl-CoA => Acetyl-[acyl-carrier protein]. Reaction R01624. No gene is listed for this step.
4. Acetyl-[acyl-carrier protein] + Malonyl-[acyl-carrier protein] => Acetoacetyl-[acp]. Reaction R04355 (fabB, fabF), as in step 1 of reaction sequence 1.
  Alternative to steps 3-4: Acetyl-CoA + Malonyl-[acyl-carrier protein] => Acetoacetyl-[acp]. Acetyl-CoA + Malonyl-[acyl-carrier protein] <=> Acetoacetyl-[acp] + CoA + CO2 (R10707, EC 2.3.1.180). Catalysed by 3-oxoacyl-[acyl-carrier-protein] synthase III: Rta_04120, fabH (Rta_28540).

Further reactions:
  Hexadecanoic acid => Palmitoyl-CoA. ATP + Hexadecanoic acid + CoA <=> AMP + Palmitoyl-CoA + Diphosphate (R01280, EC 6.2.1.3). Catalysed by long-chain-fatty-acid---CoA ligase: Rta_02130, Rta_04180, Rta_05450, Rta_34930.
  Hexadecanoyl-[acp] => 3-Oxostearoyl-[acp]. Hexadecanoyl-[acp] + Malonyl-[acyl-carrier protein] <=> 3-Oxostearoyl-[acp] + Acyl-carrier protein + CO2 (R07762, EC 2.3.1.179, 2.3.1.41). Catalysed by 3-oxoacyl-[acyl-carrier-protein] synthase I: fabB; 3-oxoacyl-[acyl-carrier-protein] synthase II: fabF.
  3-Oxostearoyl-[acp] => (3R)-3-Hydroxyoctadecanoyl-[acyl-carrier protein]. 3-Oxostearoyl-[acp] + NADPH + H+ <=> (3R)-3-Hydroxyoctadecanoyl-[acyl-carrier protein] + NADP+ (R07763, EC 1.1.1.100). Catalysed by 3-oxoacyl-[acyl-carrier protein] reductase: Rta_02640, Rta_04930, Rta_14330, Rta_17220, Rta_22710, Rta_23110, fabG, Rta_31880.
  (3R)-3-Hydroxyoctadecanoyl-[acyl-carrier protein] => (2E)-Octadecenoyl-[acp]. (3R)-3-Hydroxyoctadecanoyl-[acyl-carrier protein] <=> (2E)-Octadecenoyl-[acp] + H2O (R07764, EC 2.3.1.-, 4.2.1.-). Catalysed by 3-hydroxyacyl-[acyl-carrier-protein] dehydratase: Rta_17540.
  (2E)-Octadecenoyl-[acp] => Octadecanoyl-[acyl-carrier protein]. (2E)-Octadecenoyl-[acp] + NADH + H+ <=> Octadecanoyl-[acyl-carrier protein] + NAD+ (R07765, EC 1.3.1.9). Catalysed by enoyl-[acyl-carrier protein] reductase I: fabI.
  Links Stearoyl-CoA and Oleoyl-CoA. Stearoyl-CoA + 2 Ferrocytochrome b5 + Oxygen + 2 H+ <=> Oleoyl-CoA + 2 Ferricytochrome b5 + 2 H2O (R02222, EC 1.14.19.1). Catalysed by stearoyl-CoA desaturase (Delta-9 desaturase): Rta_04810, Rta_31710.

Name of this pathway: Fatty acid metabolism - Ramlibacter tataouinensis
KEGG pathway rta01212
Class: Pathway map

Modules complete in this genome:
  beta-Oxidation, acyl-CoA synthesis (M00086)
  Fatty acid biosynthesis, initiation (M00082)
  Fatty acid biosynthesis, elongation (M00083)
  beta-Oxidation (M00087)
